A KEGG organism pathway
Organism: Halorhabdus sp. SVX81 (Prokaryotes > Archaea > Methanobacteriota > Halorhabdus)
The steps and any description are KEGG's general ones. This genome's genes are matched to them by orthology.

## Reactions
* L-Methionine => S-Adenosyl-L-methionine. Orthophosphate + Diphosphate + S-Adenosyl-L-methionine <=> ATP + L-Methionine + H2O (R00177, EC 2.5.1.6). Catalysed by S-adenosylmethionine synthetase: metK (SVXHr_1082).
* cis-beta-D-Glucosyl-2-hydroxycinnamate => cis-2-Hydroxycinnamate. cis-beta-D-Glucosyl-2-hydroxycinnamate + H2O <=> cis-2-Hydroxycinnamate + D-Glucose (R04998, EC 3.2.1.21). Catalysed by beta-glucosidase: bglX2 (SVXHr_0257), bglX3 (SVXHr_0447), bglX4 (SVXHr_0562), bglX7 (SVXHr_1739).
* 3-Dehydroshikimate => 3,5-Dehydroshikimate. 3-Dehydroshikimate + NADP+ <=> 3,5-Dehydroshikimate + NADPH + H+ (R12885, EC 1.1.1.25). Catalysed by shikimate dehydrogenase: aroE (SVXHr_2083).

This pathway is Biosynthesis of various plant secondary metabolites - Halorhabdus sp. SVX81.
KEGG pathway hasv00999
Class: Metabolism > Biosynthesis of other secondary metabolites
